# De Novo Triacylglycerol Biosynthesis TG(20:0/18:3(6Z,9Z,12Z)/20:4(8Z,11Z,14Z,17Z)) (SMP0019245, PW020120)

Organism: Homo sapiens
Category: Metabolite Pathway / Metabolic

## Description
A triglyceride (TG, triacylglycerol, TAG, or triacylglyceride) is an ester derived from glycerol and three fatty acids. Triglycerides are the main constituents of body fat in humans and other animals, as well as vegetable fat. They are also present in the blood to enable the bidirectional transference of adipose fat and blood glucose from the liver, and are a major component of human skin oils. (Wikipedia) De novo biosynthesis of triglycerides is also known as the phosphatidic acid pathway, and it is mainly associated with the liver and adipose tissue. All membrane-localized enzymes are coloured dark green in the image. First, dihydroxyacetone phosphate (or glycerone phosphate) from glycolysis is used by the cytosolic enzyme glycerol-3-phosphate dehydrogenase [NAD(+)] to synthesize sn-glycerol 3-phosphate. Second, the mitochondrial outer membrane enzyme glycerol-3-phosphate acyltransferase esterifies an acyl-group to the sn-1 position of sn-glycerol 3-phosphate to form 1-acyl-sn-glycerol 3-phosphate (lysophosphatidic acid or LPA). The next three steps are localized to the endoplasmic reticulum membrane. The enzyme 1-acyl-sn-glycerol-3-phosphate acyltransferase converts LPA into phosphatidic acid (1,2-diacyl-sn-glycerol 3-phosphate) by esterifying an acyl-group to the sn-2 position of the glycerol backbone. Next, magnesium-dependent phosphatidate phosphatase catalyzes the conversion of phosphatidic acid into diacylglycerol. Last, the enzyme diacylglycerol O-acyltransferase synthesizes triacylglycerol from diacylglycerol and a fatty acyl-CoA.

## Proteins
Glycerol-3-phosphate acyltransferase 1, mitochondrial (GPAM, Q9HCL2); Glycerol-3-phosphate dehydrogenase [NAD(+)], cytoplasmic (GPD1, P21695); 1-acyl-sn-glycerol-3-phosphate acyltransferase alpha (AGPAT1, Q99943); Diacylglycerol O-acyltransferase 1 (DGAT1, O75907); Phosphatidate phosphatase LPIN1 (LPIN1, Q14693)

## Metabolites
Coenzyme A; DG(20:0/18:3(6Z,9Z,12Z)/0:0); Dihydroxyacetone phosphate; Eicosanoyl-CoA; Eicosatetraenoyl-CoA; Glycerol 3-phosphate; Hydrogen Ion; LPA(20:0/0:0); NAD; NADH; PA(20:0/18:3(6Z,9Z,12Z)); Phosphate; TG(20:0/18:3(6Z,9Z,12Z)/20:4(8Z,11Z,14Z,17Z)); Water; gamma-Linolenoyl-CoA

## Reactions and transport
1. NADH + Dihydroxyacetone phosphate + Hydrogen Ion => NAD + Glycerol 3-phosphate; catalyst: Glycerol-3-phosphate dehydrogenase [NAD(+)], cytoplasmic (GPD1)
2. Eicosanoyl-CoA + Glycerol 3-phosphate => Coenzyme A + LPA(20:0/0:0); catalyst: Glycerol-3-phosphate acyltransferase 1, mitochondrial (GPAM)
3. LPA(20:0/0:0) + gamma-Linolenoyl-CoA => Coenzyme A + PA(20:0/18:3(6Z,9Z,12Z)); catalyst: 1-acyl-sn-glycerol-3-phosphate acyltransferase alpha (AGPAT1)
4. Water + PA(20:0/18:3(6Z,9Z,12Z)) => Phosphate + DG(20:0/18:3(6Z,9Z,12Z)/0:0); catalyst: Phosphatidate phosphatase LPIN1 (LPIN1)
5. Eicosatetraenoyl-CoA + DG(20:0/18:3(6Z,9Z,12Z)/0:0) => Coenzyme A + TG(20:0/18:3(6Z,9Z,12Z)/20:4(8Z,11Z,14Z,17Z)); catalyst: Diacylglycerol O-acyltransferase 1 (DGAT1)

## Linked pathways
Glycolysis via Dihydroxyacetone phosphate

## References
PMID 18238778, PMID 21873652, PMID 16214399, PMID 8944226, PMID 24549054, PMID 7772607, PMID 14702039, PMID 17974005